# Cardiolipin Biosynthesis CL(i-14:0/a-13:0/a-25:0/i-18:0) (SMP0060932, PW061882)

Organism: Homo sapiens
Category: Disease

## Description
Cardiolipin (CL) is an important component of the inner mitochondrial membrane where it constitutes about 20% of the total lipid composition. It is essential for the optimal function of numerous enzymes that are involved in mitochondrial energy metabolism. (Wikipedia) Cardiolipin biosynthesis occurs mainly in the mitochondria, but there also exists an alternative synthesis route for CDP-diacylglycerol that takes place in the endoplasmic reticulum. This second route may supplement this pathway. All membrane-localized enzymes are coloured dark green in the image. First, dihydroxyacetone phosphate (or glycerone phosphate) from glycolysis is used by the cytosolic enzyme glycerol-3-phosphate dehydrogenase [NAD(+)] to synthesize sn-glycerol 3-phosphate. Second, the mitochondrial outer membrane enzyme glycerol-3-phosphate acyltransferase esterifies an acyl-group to the sn-1 position of sn-glycerol 3-phosphate to form 1-acyl-sn-glycerol 3-phosphate (lysophosphatidic acid or LPA). Third, the enzyme 1-acyl-sn-glycerol-3-phosphate acyltransferase converts LPA into phosphatidic acid (PA or 1,2-diacyl-sn-glycerol 3-phosphate) by esterifying an acyl-group to the sn-2 position of the glycerol backbone. PA is then transferred to the inner mitochondrial membrane to continue cardiolipin synthesis. Fourth, magnesium-dependent phosphatidate cytidylyltransferase catalyzes the conversion of PA into CDP-diacylglycerol. Fifth, CDP-diacylglycerol--glycerol-3-phosphate 3-phosphatidyltransferase synthesizes phosphatidylglycerophosphate (PGP). Sixth, phosphatidylglycerophosphatase and protein-tyrosine phosphatase dephosphorylates PGP to form phosphatidylglycerol (PG). Last, cardiolipin synthase catalyzes the synthesis of cardiolipin by transferring a phosphatidyl group from a second CDP-diacylglycerol to PG. It requires a divalent metal cation cofactor. Newly synthesized cardiolipins undergo remodeling, a process carried out by the enzyme tafazzin. A mutated tafazzin gene disrupts this post-synthetic remodeling and causes Barth syndrome (BTHS), an X-linked human disease (PMID: 16973164). BTHS patients seem to lack acyl specificity and consequently, many potential cardiolipin species can exist (PMID: 16226238).

## Reactions
1. NADH + Dihydroxyacetone phosphate + Hydrogen Ion => NAD + Glycerol 3-phosphate; catalysed by Glycerol-3-phosphate dehydrogenase [NAD(+)], cytoplasmic (GPD1)
2. Isotetradecanoyl-CoA + Glycerol 3-phosphate => Coenzyme A + LPA(i-14:0/0:0); catalysed by Glycerol-3-phosphate acyltransferase 1, mitochondrial (GPAM)
3. LPA(i-14:0/0:0) + Anteisotridecanoyl-CoA => Coenzyme A + PA(i-14:0/a-13:0); catalysed by 1-acyl-sn-glycerol-3-phosphate acyltransferase epsilon (AGPAT5)
4. Cytidine triphosphate + PA(i-14:0/a-13:0) => CDP-DG(i-14:0/a-13:0) + Pyrophosphate; catalysed by Phosphatidate cytidylyltransferase 2 (CDS2); EC 2.7.7.41
5. CDP-DG(i-14:0/a-13:0) + Glycerol 3-phosphate => Cytidine monophosphate + PGP(i-14:0/a-13:0); catalysed by CDP-diacylglycerol--glycerol-3-phosphate 3-phosphatidyltransferase, mitochondrial (PGS1); EC 2.7.8.5
6. Water + PGP(i-14:0/a-13:0) => PG(i-14:0/a-13:0) + Phosphate; catalysed by Phosphatidylglycerophosphatase and protein-tyrosine phosphatase 1 (PTPMT1)
7. PG(i-14:0/a-13:0) + CDP-DG(a-25:0/i-18:0) => Cytidine monophosphate + CL(i-14:0/a-13:0/a-25:0/i-18:0); catalysed by Cardiolipin synthase (CRLS1)

## Linked pathways
Glycolysis via Dihydroxyacetone phosphate

## Proteins
Phosphatidate cytidylyltransferase 2 (CDS2, O95674); Cardiolipin synthase (CRLS1, Q9UJA2); CDP-diacylglycerol--glycerol-3-phosphate 3-phosphatidyltransferase, mitochondrial (PGS1, Q32NB8); Glycerol-3-phosphate acyltransferase 1, mitochondrial (GPAM, Q9HCL2); Glycerol-3-phosphate dehydrogenase [NAD(+)], cytoplasmic (GPD1, P21695); Phosphatidylglycerophosphatase and protein-tyrosine phosphatase 1 (PTPMT1, Q8WUK0); 1-acyl-sn-glycerol-3-phosphate acyltransferase epsilon (AGPAT5, Q9NUQ2)

## Metabolites
Anteisotridecanoyl-CoA; CDP-DG(a-25:0/i-18:0); CDP-DG(i-14:0/a-13:0); CL(i-14:0/a-13:0/a-25:0/i-18:0); Coenzyme A; Cytidine monophosphate; Cytidine triphosphate; Dihydroxyacetone phosphate; Glycerol 3-phosphate; Hydrogen Ion; Isotetradecanoyl-CoA; LPA(i-14:0/0:0); NAD; NADH; PA(i-14:0/a-13:0); PG(i-14:0/a-13:0); PGP(i-14:0/a-13:0); Phosphate; Pyrophosphate; Water

## References
PMID 16678169, PMID 21173190, PMID 22409430, PMID 18238778, PMID 16460752, PMID 24549054, PMID 7772607, PMID 14702039, PMID 17974005